Cofactor and Prosthetic Group Biosynthesis in Virgibacillus halodenitrificans
Subsystem of KBase model GCF_001878675.1, a genome-scale metabolic model of Virgibacillus halodenitrificans. It holds 3 reactions and 8 genes.
The model file names no subsystems; reactions are grouped by the subsystem or pathway that their identifiers have in BiGG, VMH, KEGG or MetaCyc, so a group may be only a fragment of its pathway.

reaction | equation | compartment | EC | gene rule | PMID
rxn08180_c0: Biotin synthase | S-Adenosyl-L-methionine + S + Dethiobiotin => L-Methionine + H+ + BIOT + 5'-Deoxyadenosine | cytosol | 2.8.1.6 | bioB [BME96_RS01865] | -
rxn10094_c0: S-adenosylmethione:2-demethylmenaquinone methyltransferase | S-Adenosyl-L-methionine + 2-Demethylmenaquinone 8 => S-Adenosyl-homocysteine + H+ + Menaquinone 8 | cytosol | - | BME96_RS02150 | -
rxn09310_c0: thiazole phosphate synthesis | ATP + L-Tyrosine + L-Cysteine + 1-deoxy-D-xylulose5-phosphate => H2O + CO2 + PPi + AMP + L-Alanine + 2 H+ + 4-Methyl-5--2-phosphoethyl-thiazole + 4-Hydroxy-benzylalcohol | cytosol | - | BME96_RS16030 and BME96_RS08370 and BME96_RS07480 and BME96_RS16020 and BME96_RS15245 and BME96_RS18995 | -

Genes: bioB, BME96_RS02150, BME96_RS16030, BME96_RS08370, BME96_RS07480, BME96_RS16020, BME96_RS15245, BME96_RS18995